Generated from BioCyc Pathway/Genome Database (SystemsBioinformatics/pub-data): PLPSAL-PWY, PWY0-845
Organism: an organism or community that the file does not name
4 reactions and 2 genes.

1. ATP:pyridoxal 5'-phosphotransferase, EC 2.7.1.35
   pyridoxamine + ATP → pyridoxamine 5'-phosphate + ADP + H+  (CCO-CYTOSOL)
   Genes: BP1321
   Note: BIOCYC: PYRAMKIN-RXN

2. Pyridoxamine-5'-phosphate:oxygen oxidoreductase (deaminating), EC 1.4.3.5
   pyridoxamine 5'-phosphate + oxygen + H2O → pyridoxal 5'-phosphate + hydrogen peroxide + ammonium  (CCO-CYTOSOL)
   Genes: BP3251
   Note: BIOCYC: PMPOXI-RXN

3. ATP:pyridoxal 5'-phosphotransferase, EC 2.7.1.35
   pyridoxal + ATP → pyridoxal 5'-phosphate + ADP + H+  (CCO-CYTOSOL)
   Genes: BP1321
   Note: BIOCYC: PYRIDOXKIN-RXN

4. ATP:pyridoxal 5'-phosphotransferase, EC 2.7.1.35
   pyridoxine + ATP → pyridoxine 5'-phosphate + ADP + H+  (CCO-CYTOSOL)
   Genes: BP1321
   Note: BIOCYC: PNKIN-RXN

Genes: BP1321, BP3251